Reactions with no subsystem in Methanobrevibacter smithii (strain PS / ATCC 35061 / DSM 861) (part 1 of 3)
Subsystem of Path2Models BMID000000140543, a genome-scale metabolic model of Methanobrevibacter smithii (strain PS / ATCC 35061 / DSM 861). It holds 382 reactions and 328 genes.

reaction | equation | compartment | EC | gene rule | PMID
hydrogen:ferredoxin oxidoreductase | 2 H(+) + reduced ferredoxin <-> oxidized ferredoxin + H2 | intracellular | 1.12.7.2, 1.12.99.- | MSM_RS05335 [Msm_1060] or MSM_RS05340 [Msm_1061] or MSM_RS05345 [Msm_1062] or MSM_RS05350 [Msm_1063] or MSM_RS05355 [Msm_1064] or MSM_RS05360 [Msm_1065] or MSM_RS05365 [Msm_1066] or MSM_RS05370 [Msm_1067] or MSM_RS05375 [Msm_1068] or MSM_RS05380 [Msm_1069] or MSM_RS05385 [Msm_1070] or ehbF [Msm_1071] or MSM_RS05395 [Msm_1072] or MSM_RS05400 [Msm_1073] or MSM_RS05405 [Msm_1074] or MSM_RS05410 [Msm_1075] or MSM_RS05415 [Msm_1076] or MSM_RS01515 [Msm_0309] or MSM_RS01520 [Msm_0310] or MSM_RS01525 [Msm_0311] or MSM_RS01530 [Msm_0312] or MSM_RS01535 [Msm_0313] or MSM_RS01540 [Msm_0314] or MSM_RS01545 [Msm_0315] or MSM_RS01550 [Msm_0316] or MSM_RS01555 [Msm_0317] or MSM_RS01560 [Msm_0318] or MSM_RS01565 [Msm_0319] or MSM_RS01570 [Msm_0320] or MSM_RS01575 [Msm_0321] or MSM_RS01580 [Msm_0322] or MSM_RS01585 [Msm_0323] or MSM_RS01590 [Msm_0324] or MSM_RS01595 [Msm_0325] or MSM_RS01600 [Msm_0326] or MSM_RS05040 [Msm_1001] or MSM_RS07350 [Msm_1461] or MSM_RS05030 [Msm_0999] or MSM_RS05035 [Msm_1000] | -
L-glutamate:ferredoxin oxidoreductase (deaminating) | 3 H(+) + NH4(+) + 2 reduced ferredoxin + 2-oxoglutarate <-> 2 oxidized ferredoxin + H2O + L-glutamate | intracellular | 1.4.7.1 | MetaCyc_GHWZ_374_MONOMER or MetaCyc_GHWZ_375_MONOMER | -
MNXR61480_i | CO(2) + 2 reduced ferredoxin + succinyl-CoA <-> CoA + 2 oxidized ferredoxin + 2-oxoglutarate | intracellular | 1.2.7.3 | MetaCyc_GHWZ_333_MONOMER or MetaCyc_GHWZ_950_MONOMER or MetaCyc_GHWZ_951_MONOMER or MetaCyc_GHWZ_952_MONOMER or MetaCyc_GHWZ_953_MONOMER | -
2-Oxoglutarate dehydrogenase complex | CoA + 2-oxoglutarate + NAD(+) <-> NADH(2-) + CO(2) + succinyl-CoA(5-) | intracellular | 1.2.1.52, 1.2.4.2, 1.8.1.4, 2.3.1.61 | MSM_RS03190 [Msm_0637] or MSM_RS04660 [Msm_0925] or MSM_RS04665 [Msm_0926] or MSM_RS04670 [Msm_0927] or MSM_RS04675 [Msm_0928] | -
pyruvate:NAD+ 2-oxidoreductase (CoA-acetylating) | CoA + pyruvate + NAD(+) <-> NADH(2-) + CO(2) + acetyl-CoA(4-) | intracellular | 1.2.1.-, 1.2.1.51, 1.2.4.1, 1.8.1.4, 2.3.1.12 | MSM_RS02785 [Msm_0557] or porD [Msm_0558] or porA [Msm_0559] or porB [Msm_0560] or MSM_RS03190 [Msm_0637] or MetaCyc_GHWZ_649_MONOMER | -
Tetrahydrosarcinapterin + Acetyl-CoA <=> 5-Methyl-H4SPT + CoA + CO | 5,6,7,8-tetrahydrosarcinapterin + acetyl-CoA(4-) <-> 5-methyltetrahydrosarcinapterin(4-) + CoA + carbon monoxide(1+) | intracellular | 2.3.1.- | MSM_RS02805 [Msm_0561] | -
Acetyl-CoA:chloramphenicol O3-acetyltransferase | CoA + chloramphenicol 3-acetate <-> acetyl-CoA(4-) + chloramphenicol | intracellular | 2.3.1.28 | MetaCyc_GHWZ_47_MONOMER | -
MNXR61944_i | H(+) + NADH(2-) + acetyl-CoA(4-) + NADPH + malonyl-CoA <-> CoA + CO(2) + acyl-CoA + NADP(+) + NAD(+) | intracellular | 2.3.1.86 | MetaCyc_GHWZ_25_MONOMER | -
MNXR22988_i | diphosphate(3-) + AMP + acyl-CoA <-> CoA + ATP + oleate | intracellular | 6.2.1.3 | MetaCyc_GHWZ_1509_MONOMER | -
MNXR2010_i | diphosphate(3-) + AMP + oleoyl-CoA(4-) <-> CoA + ATP + oleate | intracellular | 6.2.1.3 | MetaCyc_GHWZ_1509_MONOMER | -
2-oxoglutarate:[dihydrolipoyllysine-residue succinyltransferase]-lipoyllysine 2-oxidoreductase (decarboxylating, acceptor-succinylating) | 2 H(+) + 2-oxoglutarate + Enzyme N6-(lipoyl)lysine <-> CO(2) + [Dihydrolipoyllysine-residue succinyltransferase] S-succinyldihydrolipoyllysine | intracellular | 1.2.4.2 | MSM_RS03190 [Msm_0637] or MSM_RS04660 [Msm_0925] or MSM_RS04665 [Msm_0926] or MSM_RS04670 [Msm_0927] or MSM_RS04675 [Msm_0928] | -
R09094 | H(+) + formate <-> CO(2) + H2 | intracellular | - | fdhF [Msm_1404] or MSM_RS07070 [Msm_1405] or MSM_RS07355 [Msm_1462] or MSM_RS07360 [Msm_1463] or MetaCyc_GHWZ_1441_MONOMER | -
(1R,2S)-1-hydroxybutane-1,2,4-tricarboxylate:NAD+ oxidoreductase (decarboxylating) | H(+) + oxalo-glutarate <-> CO(2) + 2-oxoadipate(2-) | intracellular | 1.1.1.87 | aksF [Msm_0373] | -
RXN-13158.c | NAD(+) + (2R,3S)-3-isopropylmalate(2-) <-> NADH(2-) + CO(2) + 4-methyl-2-oxopentanoate | intracellular | 1.1.1.85 | MSM_RS06555 [Msm_1298] or MetaCyc_GHWZ_378_MONOMER or MetaCyc_GHWZ_1334_MONOMER | -
MNXR63289_i | H(+) + 2-acetyllactate + an oxidized electron acceptor <-> CO(2) + butane-2,3-dione + AH2 | intracellular | - | - | -
succinate:acceptor oxidoreductase | AH2 + fumarate(2-) <-> succinate(2-) + an oxidized electron acceptor | intracellular | 1.3.99.1 | tfrB [Msm_0393] or tfrA [Msm_1258] or MetaCyc_GHWZ_1667_MONOMER or MetaCyc_GHWZ_398_MONOMER | -
NADH:acceptor oxidoreductase | H(+) + NADH(2-) + an oxidized electron acceptor <-> AH2 + NAD(+) | intracellular | 1.6.99.3, 1.6.99.5 | MetaCyc_GHWZ_451_MONOMER or MetaCyc_GHWZ_46_MONOMER or MetaCyc_GHWZ_797_MONOMER | -
MNXR62090_i | H(+) + AH2 + 2-(sulfomethyl)thiazolidine-4-carboxylate <-> sulfoethylcysteine + an oxidized electron acceptor | intracellular | - | - | -
MNXR58298_i | H2O + carbon monoxide + an oxidized electron acceptor <-> CO(2) + AH2 | intracellular | 1.2.99.2 | MetaCyc_GHWZ_570_MONOMER | -
MNXR62132_i | 2 H(+) + 5,6,7,8-tetrahydromethanopterin(3-) + 2 an oxidized electron acceptor <-> 2 AH2 + dihydromethanopterin | intracellular | - | - | -
ammonia:acceptor oxidoreductase | AH2 + hydroxylamine <-> NH4(+) + H2O + an oxidized electron acceptor | intracellular | 1.7.99.1 | MetaCyc_GHWZ_1484_MONOMER | -
formate:acceptor oxidoreductase | H(+) + formate + an oxidized electron acceptor <-> CO(2) + AH2 | intracellular | 1.1.99.33 | MetaCyc_GHWZ_571_MONOMER or MetaCyc_GHWZ_1442_MONOMER | -
MNXR62000_i | pyruvate + AH2 <-> (S)-lactate + an oxidized electron acceptor | intracellular | - | MetaCyc_GHWZ_1065_MONOMER | -
MNXR54908_i | H(+) + (S)-lactate + GTP <-> H(+) + (2S)-2-phospholactate + GDP(2-) | intracellular | - | - | -
MNXR61591_i | H(+) + a dolichyl phosphate + GDP-alpha-D-mannose <-> GDP(2-) + a dolichyl β-D-mannosyl phosphate | intracellular | 2.4.1.83 | MetaCyc_GHWZ_1664_MONOMER | -
MNXR61999_i | (S)-lactate + 2 ferricytochrome c <-> 2 a reduced c-type cytochrome + pyruvate | intracellular | 1.1.2.3 | MetaCyc_GHWZ_1065_MONOMER | -
2-Acetolactate pyruvate-lyase (carboxylating) | pyruvate + 2-Hydroxyethyl-ThPP <-> H(+) + 2-acetyllactate + Thiamine diphosphate | intracellular | 2.2.1.6 | MSM_RS03440 [Msm_0686] or ilvN [Msm_1224] or MSM_RS06190 [Msm_1225] | -
MNXR62612_i | Thiamine diphosphate + a [pyruvate dehydrogenase E2 protein] N6-S-acetyldihydrolipoyl-L-lysine <-> a [pyruvate dehydrogenase E2 protein] N6-lipoyl-L-lysine + 2-Hydroxyethyl-ThPP | intracellular | - | - | -
MNXR24112_i | H(+) + pyruvate + a [pyruvate dehydrogenase E2 protein] N6-lipoyl-L-lysine <-> CO(2) + a [pyruvate dehydrogenase E2 protein] N6-S-acetyldihydrolipoyl-L-lysine | intracellular | 1.2.4.1 | - | -
MNXR24111_i | CoA + a [pyruvate dehydrogenase E2 protein] N6-S-acetyldihydrolipoyl-L-lysine <-> a [pyruvate dehydrogenase E2 protein] N6-dihydrolipoyl-L-lysine + acetyl-CoA(4-) | intracellular | 2.3.1.12 | - | -
MNXR24110_i | H(+) + NADH(2-) + a [pyruvate dehydrogenase E2 protein] N6-lipoyl-L-lysine <-> a [pyruvate dehydrogenase E2 protein] N6-dihydrolipoyl-L-lysine + NAD(+) | intracellular | 1.8.1.4 | MetaCyc_GHWZ_649_MONOMER | -
(1R,2S)-1-hydroxybutane-1,2,4-tricarboxylate:NAD+ oxidoreductase (decarboxylating) | H(+) + NADH(2-) + oxalo-glutarate <-> NAD(+) + (1R,2S)-homoisocitrate | intracellular | 1.1.1.155, 1.1.1.87 | aksF [Msm_0373] | -
(R)-2-hydroxybutane-1,2,4-tricarboxylate hydro-lyase [(1R,2S)-1-hydroxybutane-1,2,4-tricarboxylate-forming] | (1R,2S)-homoisocitrate <-> (2R)-homocitrate | intracellular | 4.2.1.114 | hacA [Msm_0723] | -
L-Histidinol:NAD+ oxidoreductase | 3 H(+) + 2 NADH(2-) + L-histidine zwitterion <-> L-histidinol(1+) + H2O + 2 NAD(+) | intracellular | 1.1.1.23 | hisD [Msm_1238] or MetaCyc_GHWZ_1274_MONOMER | -
3alpha,7alpha,12alpha-Trihydroxy-5beta-cholanate:NAD+ 7-oxidoreductase | H(+) + NADH(2-) + 3alpha,12alpha-dihydroxy-7-oxo-5beta-cholanate <-> cholate + NAD(+) | intracellular | 1.1.1.159 | MetaCyc_GHWZ_21_MONOMER | -
Dihydrolipoamide:NAD+ oxidoreductase | H(+) + NADH(2-) + lipoamide <-> (R)-dihydrolipoamide + NAD(+) | intracellular | 1.8.1.4 | MetaCyc_GHWZ_649_MONOMER | -
MNXR23444_i | H(+) + NADH(2-) + FMNH2 + dioxygen <-> 5,6-dimethylbenzimidazole + D-erythrose 4-phosphate(2-) + unknown + NAD(+) | intracellular | 1.14.99.40 | - | -
MNXR63378_i | NADH(2-) + CO(2) + 2-oxobutanoate <-> β-methyl-D-malate + NAD(+) | intracellular | - | MetaCyc_GHWZ_1334_MONOMER | -
MNXR61625_i | CoA + 2-oxoglutarate + NAD(+) <-> NADH(2-) + CO(2) + succinyl-CoA | intracellular | - | MetaCyc_GHWZ_649_MONOMER | -
MNXR64187_i | ADP + phosphate + succinyl-CoA <-> CoA + succinate(2-) + ATP | intracellular | 6.2.1.5 | MetaCyc_GHWZ_229_MONOMER or MetaCyc_GHWZ_949_MONOMER | -
MNXR52112_i | succinate(2-) + a menaquinone <-> a menaquinol + fumarate(2-) | intracellular | 1.3.5.4 | MetaCyc_GHWZ_1667_MONOMER | -
MNXR52452_i | a menaquinol + oxaloacetate <-> a menaquinone + (S)-malate | intracellular | 1.1.5.4 | - | -
MNXR52141_i | S-adenosyl-L-homocysteine + a menaquinone <-> a demethylmenaquinone + S-adenosyl-L-methionine | intracellular | 2.1.1.-, 2.1.1.163 | MetaCyc_GHWZ_431_MONOMER | -
MNXR20802_i | 2 S-adenosyl-L-homocysteine + dihydromethanopterin <-> demethylated 7,8-dihydromethanopterin + 2 S-adenosyl-L-methionine | intracellular | - | - | -
MNXR20790_i | diphosphate(3-) + demethylated 7,8-dihydromethanopterin <-> 7,8-H2pterin-6-ylmethyl-l-(4-aminophenyl)-1-deoxy-5-[1-α -D- ribofuranosyl triphosphate]-D-ribitol + (R)-2-hydroxyglutarate | intracellular | - | - | -
MNXR20789_i | 7,8-H2pterin-6-ylmethyl-l-(4-aminophenyl)-1-deoxy-5-[1-α -D- ribofuranosyl 5-phosphate]-D-ribitol + ATP <-> 7,8-H2pterin-6-ylmethyl-l-(4-aminophenyl)-1-deoxy-5-[1-α -D- ribofuranosyl triphosphate]-D-ribitol + AMP | intracellular | - | - | -
MNXR23702_i | H(+) + menaquinol-9 + S-adenosyl-L-homocysteine <-> S-adenosyl-L-methionine + demethylmenaquinol-9 | intracellular | 2.1.1.163 | MetaCyc_GHWZ_431_MONOMER | -
MNXR23774_i | H(+) + menaquinol-11 + S-adenosyl-L-homocysteine <-> S-adenosyl-L-methionine + demethylmenaquinol-11 | intracellular | 2.1.1.163 | MetaCyc_GHWZ_431_MONOMER | -
MNXR62488_i | H(+) + menaquinol-7 + S-adenosyl-L-homocysteine <-> S-adenosyl-L-methionine + demethylmenaquinol-7 | intracellular | 2.1.1.163 | MetaCyc_GHWZ_431_MONOMER | -
MNXR63708_i | H(+) + all-trans-Heptaprenyl diphosphate + 1,4-dihydroxy-2-naphthoate <-> diphosphate(3-) + CO(2) + demethylmenaquinol-7 | intracellular | 2.5.1.74 | - | -
MNXR63219_i | H(+) + a 2(R)-hydroperoxy fatty acid <-> CO(2) + H2O + fatty aldehyde | intracellular | - | - | -
MNXR62640_i | 2 H(+) + 2-Methyl-4-amino-5-hydroxymethylpyrimidine diphosphate + 2-(2-carboxy-4-methylthiazol-5-yl)ethyl phosphate <-> diphosphate(3-) + CO(2) + thiamine(1+) monophosphate(2-) | intracellular | 2.5.1.3 | MetaCyc_GHWZ_942_MONOMER | -
MNXR62641_i | 2 H(+) + 2-Methyl-4-amino-5-hydroxymethylpyrimidine diphosphate + (R,Z)- 2-(2-carboxy-4-methylthiazol-5(2H)-ylidene)ethyl phosphate <-> diphosphate(3-) + CO(2) + thiamine(1+) monophosphate(2-) | intracellular | 2.5.1.3 | MetaCyc_GHWZ_942_MONOMER | -
MNXR55114_i | H(+) + 5-phosphoribosyl diphosphate + 4-aminobenzoate <-> diphosphate(3-) + CO(2) + 4-(β-D-ribofuranosyl)aminobenzene-5'-phosphate | intracellular | 2.4.2.- | MetaCyc_GHWZ_866_MONOMER | -
MNXR55232_i | 2-Amino-4-hydroxy-6-hydroxymethyl-7,8-dihydropteridine diphosphate + 4-(β-D-ribofuranosyl)aminobenzene-5'-phosphate <-> 2 H(+) + diphosphate(3-) + 7,8-H2pterin-6-yl-methyl-4-(β-D-ribofuranosyl)aminobenzene 5'-phosphate | intracellular | - | MetaCyc_GHWZ_565_MONOMER | -
MNXR20786_i | 2 H(+) + 7,8-H2pterin-6-yl-methyl-4-(β-D-ribofuranosyl)aminobenzene 5'-phosphate <-> 7,8-H2pterin-6-ylmethyl-l-(4-aminophenyl)-1-deoxy-D-ribitol 5'-phosphate | intracellular | - | - | -
MNXR20787_i | 7,8-H2pterin-6-ylmethyl-l-(4-aminophenyl)-1-deoxy-D-ribitol 5'-phosphate + H2O <-> 7,8-H2pterin-6-ylmethyl-l-(4-aminophenyl)-1-deoxy-D-ribitol + phosphate | intracellular | - | - | -
MNXR62123_i | 7,8-H2pterin-6-ylmethyl-l-(4-aminophenyl)-1-deoxy-D-ribitol + 5-phosphoribosyl diphosphate <-> 7,8-H2pterin-6-ylmethyl-l-(4-aminophenyl)-1-deoxy-5-[1-α -D- ribofuranosyl 5-phosphate]-D-ribitol + diphosphate(3-) | intracellular | 2.4.2.- | - | -
CTP:N-acylneuraminate cytidylyltransferase | diphosphate(3-) + CMP-N-acyl-beta-neuraminate <-> N-acylneuraminate + CTP(3-) | intracellular | 2.7.7.43 | MetaCyc_GHWZ_1575_MONOMER or MetaCyc_GHWZ_969_MONOMER | -
MNXR63849_i | H(+) + diphosphate(3-) + CMP-N-acetyl-beta-neuraminate <-> CTP(3-) + N-acetylneuraminate | intracellular | 2.7.7.43 | MetaCyc_GHWZ_1576_MONOMER or MetaCyc_GHWZ_969_MONOMER | -
MNXR62044_i | H2O + N-acetyl-alpha-D-mannosamine + phosphoenolpyruvate <-> phosphate + N-acetylneuraminate | intracellular | 2.5.1.56 | MetaCyc_GHWZ_1577_MONOMER | -
MNXR61939_i | H(+) + H(+) + a dolichyl phosphate + CDP <-> CTP(3-) + a dolichol | intracellular | 2.7.1.108 | MetaCyc_GHWZ_78_MONOMER | -
MNXR24844_i | ATP + a tRNA precursor + 2 CTP(3-) <-> 3 diphosphate(3-) + a tRNA containing a 3' CCA end | intracellular | 2.7.7.72 | MetaCyc_GHWZ_53_MONOMER | -
MNXR61937_i | diphosphate(3-) + AMP + deoxyribonucleotide <-> deoxyribonucleotide + ATP + (deoxynucleotides)(m) | intracellular | 6.5.1.1 | MetaCyc_GHWZ_657_MONOMER | -
diphosphate phosphohydrolase | H(+) + 2 phosphate <-> diphosphate(3-) + H2O | intracellular | 3.6.1.1 | MetaCyc_GHWZ_199_MONOMER | -
Deoxynucleoside triphosphate:DNA deoxynucleotidyltransferase | 2'-deoxyribonucleoside triphosphate + DNA <-> diphosphate(3-) + DNA | intracellular | 2.7.7.31, 2.7.7.49, 2.7.7.7 | MetaCyc_GHWZ_545_MONOMER or MetaCyc_GHWZ_1066_MONOMER or MetaCyc_GHWZ_1211_MONOMER or MetaCyc_GHWZ_1307_MONOMER or MetaCyc_GHWZ_1421_MONOMER or MetaCyc_GHWZ_1519_MONOMER | -
MNXR36846_i | DNA <-> DNA + a nucleoside monophosphate | intracellular | 3.1.11.2 | MetaCyc_GHWZ_1517_MONOMER | -
MNXR61637_i | H2O + single-stranded DNA <-> a single-stranded oligodeoxyribonucleotide + a nucleoside monophosphate | intracellular | 3.1.11.6 | MetaCyc_GHWZ_1_MONOMER | -
5'-ribonucleotide phosphohydrolase | H2O + a nucleoside monophosphate <-> ribonucleoside + phosphate | intracellular | 3.1.3.31, 3.1.3.5 | MetaCyc_GHWZ_1254_MONOMER | -
MNXR36848_i | a nucleoside monophosphate <-> RNase II degradation substrate mRNA | intracellular | 3.1.13.1 | MetaCyc_GHWZ_498_MONOMER | -
MNXR37998_i | a tRNA precursor with a 5' extension and a long 3' trailer <-> a tRNA precursor with a 5' extension and a short 3' extension + a nucleoside monophosphate | intracellular | 3.1.13.1 | MetaCyc_GHWZ_498_MONOMER | -
MNXR19665_i | a tRNA precursor with a 5' extension and a short 3' extension <-> a single-stranded RNA + a tRNA precursor with a short 3' extension | intracellular | 3.1.26.5 | MetaCyc_GHWZ_498_MONOMER or MetaCyc_GHWZ_247_MONOMER or MetaCyc_GHWZ_248_MONOMER or MetaCyc_GHWZ_724_MONOMER or MetaCyc_GHWZ_767_MONOMER | -
MNXR24308_i | a tRNA precursor with a 5' extension <-> a single-stranded RNA + an uncharged tRNA | intracellular | 3.1.26.5 | MetaCyc_GHWZ_498_MONOMER or MetaCyc_GHWZ_247_MONOMER or MetaCyc_GHWZ_248_MONOMER or MetaCyc_GHWZ_724_MONOMER or MetaCyc_GHWZ_767_MONOMER | -
MNXR19663_i | RNase III mRNA processing substrate <-> RNase III processing product mRNA + 2 a single-stranded RNA | intracellular | 3.1.26.3 | MetaCyc_GHWZ_498_MONOMER or MetaCyc_GHWZ_177_MONOMER | -
MNXR19661_i | RNase E degradation substrate mRNA <-> a single-stranded RNA | intracellular | 3.1.26.12 | MetaCyc_GHWZ_498_MONOMER | -
MNXR24321_i | RNase E mRNA processing substrate <-> RNase E processing product mRNA + a single-stranded RNA | intracellular | 3.1.26.12 | MetaCyc_GHWZ_498_MONOMER | -
MNXR24322_i | 5S rRNA + 2 a single-stranded RNA <-> 9S rRNA | intracellular | 3.1.26.12 | MetaCyc_GHWZ_498_MONOMER | -
MNXR24323_i | RNase G degradation substrate mRNA <-> 2 a single-stranded RNA | intracellular | 3.1.26.12 | MetaCyc_GHWZ_498_MONOMER | -
MNXR38000_i | ribonucleoside diphosphate + an uncharged tRNA <-> a tRNA precursor with a short 3' extension + phosphate | intracellular | 2.7.7.56 | MetaCyc_GHWZ_243_MONOMER | -
MNXR19554_i | H2O + nicotinamide + ADP ribose 1'',2''-cyclic phosphate + an uncharged tRNA <-> NAD(+) + a 2'-phospho-[ligated tRNA] | intracellular | 2.7.1.160 | - | -
MNXR21892_i | diphosphate(3-) + AMP + a 2'-phospho-[ligated tRNA] <-> a 5' half-tRNA molecule with a 2',3' cyclic phosphate on its 3' end + ATP + a 3' half-tRNA molecule with a hydroxyl on its 5' end | intracellular | 6.5.1.- | - | -
MNXR19678_i | a polycistronic tRNA precursor <-> a 5' half-tRNA molecule with a 2',3' cyclic phosphate on its 3' end + a tRNA intron + a 3' half-tRNA molecule with a hydroxyl on its 5' end | intracellular | 3.1.27.9 | MetaCyc_GHWZ_218_MONOMER | -
MNXR24190_i | a 3' half-tRNA molecule with a hydroxyl on its 5' end <-> a ligated tRNA | intracellular | 6.5.1.- | MetaCyc_GHWZ_54_MONOMER | -
MNXR61443_i | H(+) + NADH(2-) + 2-methylacetoacetyl-CoA(4-) <-> 2-methyl-3-hydroxybutyryl-CoA + NAD(+) | intracellular | 1.1.1.178 | MetaCyc_GHWZ_21_MONOMER | -
MNXR64201_i | H2O + 2-methylbut-2-enoyl-CoA <-> 2-methyl-3-hydroxybutyryl-CoA | intracellular | 4.2.1.17 | - | -
[eIF5A-precursor]-deoxyhypusine:NAD+ oxidoreductase | H(+) + NADH(2-) + an [eIF5A-precursor]-N-(4-aminobutylidene)-lysine <-> an [eIF5A-precursor]-deoxyhypusine + NAD(+) | intracellular | 2.5.1.46 | MetaCyc_GHWZ_1656_MONOMER | -
MNXR19533_i | H(+) + an [eIF5A-precursor]-deoxyhypusine + propane-1,3-diamine <-> spermidine(3+) + an [eIF5A-precursor]-lysine | intracellular | 2.5.1.46 | MetaCyc_GHWZ_1656_MONOMER | -
MNXR62977_i | an [eIF5A-precursor]-lysine + a [protein]-N-(4-aminobutylidene)-lysine <-> a [protein]-L-lysine + an [eIF5A-precursor]-N-(4-aminobutylidene)-lysine | intracellular | - | MetaCyc_GHWZ_1656_MONOMER | -
MNXR62976_i | H(+) + propane-1,3-diamine + a [protein]-N-(4-aminobutylidene)-lysine <-> N-[(E)-4-ammoniobutylidene]propane-1,3-diaminium + a [protein]-L-lysine | intracellular | - | MetaCyc_GHWZ_1656_MONOMER | -
spermidine:NAD+ oxidoreductase | H(+) + NADH(2-) + N-[(E)-4-ammoniobutylidene]propane-1,3-diaminium <-> spermidine(3+) + NAD(+) | intracellular | 2.5.1.46 | MetaCyc_GHWZ_1656_MONOMER | -
MNXR37261_i | H2O + NAD(+) + precorrin-3B <-> H(+) + NADH(2-) + precorrin-3A(7-) + dioxygen | intracellular | 1.14.13.83 | - | -
MNXR22348_i | NADH(2-) + H2O <-> (6S)-6beta-hydroxy-1,4,5,6-tetrahydronicotinamide adenine dinucleotide | intracellular | - | - | -
MNXR22349_i | NADH(2-) + H2O <-> (6R)-6beta-hydroxy-1,4,5,6-tetrahydronicotinamide adenine dinucleotide | intracellular | - | - | -
MNXR22908_i | H(+) + NADH(2-) + 2-methylbutanal <-> 2-methylbutan-1-ol + NAD(+) | intracellular | 1.1.1.1 | MetaCyc_GHWZ_1417_MONOMER | -
MNXR22890_i | H(+) + NADH(2-) + isobutyraldehyde <-> isobutanol + NAD(+) | intracellular | 1.1.1.1 | MetaCyc_GHWZ_1417_MONOMER | -
MNXR22689_i | H(+) + NADH(2-) + 3-indoleglycolaldehyde <-> NAD(+) + indole-3-glycol | intracellular | 1.1.1.1 | MetaCyc_GHWZ_1417_MONOMER | -
MNXR21032_i | H(+) + NADH(2-) + (5-hydroxyindol-3-yl)acetaldehyde <-> NAD(+) + 5-hydroxytryptophol | intracellular | 1.1.1.1 | MetaCyc_GHWZ_1417_MONOMER | -
3-Methylbutanol:NAD(P) oxidoreductase | H(+) + NADH(2-) + 3-methylbutanal <-> isoamylol + NAD(+) | intracellular | 1.1.1.1, 1.1.1.265 | MetaCyc_GHWZ_1417_MONOMER | -
RXN66-478 | phytol + NAD(+) <-> phytenal: C20H38O + NADH(2-) + H(+) | intracellular | - | MetaCyc_GHWZ_1417_MONOMER | -
MNXR21100_i | H(+) + NADH(2-) + 3-methoxy-4-hydroxyphenylglycolaldehyde <-> 3-methoxy-4-hydroxyphenylglycol + NAD(+) | intracellular | 1.1.1.1 | MetaCyc_GHWZ_1417_MONOMER | -
Secondary_alcohol:NAD+ oxidoreductase | H(+) + NADH(2-) + ketone <-> a secondary alcohol + NAD(+) | intracellular | 1.1.1.1, 1.1.1.- | MetaCyc_GHWZ_1417_MONOMER | -
MNXR22914_i | H(+) + NADH(2-) + 3-methylthiopropanal <-> 3-methylthiopropanol + NAD(+) | intracellular | 1.1.1.1 | MetaCyc_GHWZ_1417_MONOMER | -
(S)-Propane-1,2-diol:NAD+ oxidoreductase | H(+) + NADH(2-) + (S)-lactaldehyde <-> (S)-propane-1,2-diol + NAD(+) | intracellular | 1.1.1.77 | - | -
MNXR61936_i | 2 H(+) + NADH(2-) + sirohydrochlorin <-> H(+) + precorrin-2(7-) + NAD(+) | intracellular | 1.3.1.76 | MetaCyc_GHWZ_993_MONOMER | -
MNXR6043_i | S-adenosyl-L-homocysteine + precorrin-2(7-) <-> S-adenosyl-L-methionine + precorrin-1(8-) | intracellular | 2.1.1.107 | MetaCyc_GHWZ_1588_MONOMER | -
S-adenosyl-L-methionine:uroporphyrinogen-III C-methyltransferase | H(+) + S-adenosyl-L-homocysteine + precorrin-1(8-) <-> S-adenosyl-L-methionine + uroporphyrinogen III(8-) | intracellular | 2.1.1.107 | MetaCyc_GHWZ_1588_MONOMER | -
MNXR23778_i | H(+) + menaquinol-13 + S-adenosyl-L-homocysteine <-> S-adenosyl-L-methionine + demethylmenaquinol-13 | intracellular | 2.1.1.163 | MetaCyc_GHWZ_431_MONOMER | -
MNXR23775_i | H(+) + menaquinol-12 + S-adenosyl-L-homocysteine <-> S-adenosyl-L-methionine + demethylmenaquinol-12 | intracellular | 2.1.1.163 | MetaCyc_GHWZ_431_MONOMER | -
MNXR23690_i | H(+) + menaquinone-7 + S-adenosyl-L-homocysteine <-> demethylmenaquinone-7 + S-adenosyl-L-methionine | intracellular | 2.1.1.163 | - | -
MNXR710_i | H(+) + S-adenosyl-L-homocysteine + menaquinol-8 <-> S-adenosyl-L-methionine + 2-demethylmenaquinol-8 | intracellular | 2.1.1.163 | MetaCyc_GHWZ_431_MONOMER | -
MNXR23710_i | H(+) + S-adenosyl-L-homocysteine + menaquinol-6 <-> S-adenosyl-L-methionine + demethylmenaquinol-6 | intracellular | 2.1.1.163 | MetaCyc_GHWZ_431_MONOMER | -
MNXR21425_i | H(+) + diphthine in eEF-2 + S-adenosyl-L-homocysteine <-> S-adenosyl-L-methionine + 2-[3-carboxy-3-(dimethylammonio)propyl]-L-histidine in eEF-2 | intracellular | 2.1.1.98 | MetaCyc_GHWZ_1395_MONOMER or MetaCyc_GHWZ_817_MONOMER | -
MNXR21426_i | H(+) + S-adenosyl-L-homocysteine + 2-[3-carboxy-3-(dimethylammonio)propyl]-L-histidine in eEF-2 <-> S-adenosyl-L-methionine + 2-[3-carboxy-3-(methylammonio)propyl]-L-histidine in eEF-2 | intracellular | 2.1.1.98 | MetaCyc_GHWZ_817_MONOMER | -
MNXR37393_i | H(+) + S-adenosyl-L-homocysteine + 2-[3-carboxy-3-(methylammonio)propyl]-L-histidine in eEF-2 <-> S-adenosyl-L-methionine + 2-(3-carboxy-3-aminopropyl)-L-histidine in eEF-2 | intracellular | 2.1.1.98 | MetaCyc_GHWZ_817_MONOMER | -
MNXR49457_i | H(+) + 5'-S-methyl-5'-thioadenosine + 2-(3-carboxy-3-aminopropyl)-L-histidine in eEF-2 <-> S-adenosyl-L-methionine + an L-histidine in eEF-2 | intracellular | - | MetaCyc_GHWZ_1395_MONOMER | -
MNXR49040_i | H(+) + biotin + 2 5'-deoxyadenosine + 2 L-methionine zwitterion + an unsulfurated sulfur acceptor <-> dethiobiotin(1-) + 2 S-adenosyl-L-methionine + S-sulfanyl-[acceptor] | intracellular | 2.8.1.6 | MetaCyc_GHWZ_582_MONOMER | -
MNXR37817_i | S-adenosyl-L-homocysteine + cobalt-precorrin-5A <-> S-adenosyl-L-methionine + cobalt-precorrin-4 | intracellular | 2.1.1.133 | MetaCyc_GHWZ_101_MONOMER | -
MNXR37816_i | H(+) + S-adenosyl-L-methionine + cobalt-precorrin-3 <-> S-adenosyl-L-homocysteine + cobalt-precorrin-4 | intracellular | 2.1.1.131 | MetaCyc_GHWZ_1309_MONOMER | -
MNXR9219_i | 2 H(+) + S-adenosyl-L-methionine + cobalt-precorrin-7 <-> CO(2) + S-adenosyl-L-homocysteine + cobalt-precorrin-8x | intracellular | 2.1.1.196 | - | -